Ubiquinone and other terpenoid-quinone biosynthesis in Haemophilus influenzae (strain PittEE)
Subsystem of Path2Models BMID000000142048, a genome-scale metabolic model of Haemophilus influenzae (strain PittEE). It holds 10 reactions and 16 genes.
The model assigns no subsystems; reactions are grouped by the KEGG pathway of their KEGG reaction, so a group may be only a fragment of its pathway. Arrows are two-way because the pipeline did not curate directions.

reaction | equation | compartment | EC | gene rule | PMID
MNXR32993_i: 4-(2-carboxyphenyl)-4-oxobutanoyl-CoA dehydratase (cyclizing) | H2O + 1,4-dihydroxy-2-naphthoyl-CoA(4-) <=> H(+) + 4-(2'-carboxyphenyl)-4-oxobutyryl-CoA | intracellular | 4.1.3.36 | CGSHiEE_07120 or MetaCyc_GJDD_1317_MONOMER | -
MNXR33936_i: O-Succinylbenzoate:CoA ligase (AMP-forming) | diphosphate(3-) + AMP + 4-(2'-carboxyphenyl)-4-oxobutyryl-CoA <=> CoA + 2-succinatobenzoate + ATP | intracellular | 6.2.1.26 | CGSHiEE_02280 or MetaCyc_GJDD_436_MONOMER | -
MNXR4945_i: (1R,6R)-6-hydroxy-2-succinylcyclohexa-2,4-diene-1-carboxylate hydrolyase (2-succinylbenzoate-forming) | 2-succinatobenzoate + H2O <=> (1R,6R)-2-(3-carboxylatopropanoyl)-6-hydroxycyclohexa-2,4-diene-1-carboxylate | intracellular | 4.2.1.113 | CGSHiEE_07115 or MetaCyc_GJDD_1316_MONOMER | -
MNXR57288_i: 2-succinyl-6-hydroxy-2,4-cyclohexadiene-1-carboxylate synthase | (1R,6R)-2-(3-carboxylatopropanoyl)-6-hydroxycyclohexa-2,4-diene-1-carboxylate + pyruvate <=> 2-succinyl-5-enolpyruvyl-6-hydroxy-3-cyclohexene-1-carboxylate | intracellular | 4.2.99.20 | CGSHiEE_01645 or MetaCyc_GJDD_310_MONOMER | -
MNXR57284_i: 2-succinyl-5-enolpyruvyl-6-hydroxy-3-cyclohexene-1-carboxylate synthase | H(+) + 2-oxoglutarate + isochorismate(2-) <=> CO(2) + 2-succinyl-5-enolpyruvyl-6-hydroxy-3-cyclohexene-1-carboxylate | intracellular | 2.2.1.9 | CGSHiEE_01640 or MetaCyc_GJDD_309_MONOMER | -
MNXR59899_i: all-trans-polyprenyl diphosphate:1,4-dihydroxy-2-naphthoate polyprenyltransferase | 1,4-dihydroxy-2-naphthoate + all-trans-Octaprenyl diphosphate <=> diphosphate(3-) + CO(2) + 2-Demethylmenaquinone | intracellular | 2.5.1.74 | CGSHiEE_00445 | -
MNXR60301_i: R06858 | 1,4-dihydroxy-2-naphthoate + Phytyl diphosphate <=> diphosphate(3-) + CO(2) + demethylphylloquinone | intracellular | 2.5.1.- | CGSHiEE_00445 | -
MNXR3070_i: chorismate hydroxymutase | chorismate(2-) <=> isochorismate(2-) | intracellular | 5.4.4.2, 5.4.99.6 | CGSHiEE_01635 or MetaCyc_GJDD_308_MONOMER | -
MNXR32524_i: L-tyrosine:2-oxoglutarate aminotransferase | 2-oxoglutarate + L-tyrosine zwitterion <=> 3-(4-hydroxyphenyl)pyruvate + L-glutamate | intracellular | 2.6.1.1, 2.6.1.5, 2.6.1.57, 2.6.1.9 | CGSHiEE_05750 or CGSHiEE_00640 | -
MNXR9109_i: 1,4-dihydroxy-2-naphthoyl-CoA hydrolase | H2O + 1,4-dihydroxy-2-naphthoyl-CoA(4-) <=> H(+) + CoA + 1,4-dihydroxy-2-naphthoate | intracellular | 3.1.2.28 | MetaCyc_GJDD_200_MONOMER | -